Alanine, aspartate and glutamate metabolism in Firmicutes bacterium CAG:102 (metagenomic species pangenome msp_0258)
Subsystem of Gut microbiome atlas model msp_0258, a genome-scale metabolic model of Firmicutes bacterium CAG:102 (metagenomic species pangenome msp_0258). It holds 17 reactions.
The model file names no subsystems; reactions are grouped by the subsystem or pathway that their identifiers have in BiGG, VMH, KEGG or MetaCyc, so a group may be only a fragment of its pathway.

1. 2-Oxoglutaramate amidohydrolase (rxn00200), EC 3.5.1.3
   H2O + 2-Oxoglutaramate -> NH3 + 2-Oxoglutarate  (cytosol)

2. L-Glutamate:NADP+ oxidoreductase (transaminating) (rxn00085), EC 1.4.1.13
   NADPH + 2-Oxoglutarate + L-Glutamine + H+ -> NADP + 2 L-Glutamate  (cytosol)

3. L-Glutamate:ammonia ligase (ADP-forming) (rxn00187), EC 6.3.1.2
   ATP + NH3 + L-Glutamate -> ADP + Phosphate + L-Glutamine + H+  (cytosol)

4. L-Glutamine amidohydrolase (rxn00189), EC 3.5.1.2, 3.5.1.38, 6.3.5.5
   H2O + L-Glutamine -> NH3 + L-Glutamate  (cytosol)

5. L-Alanine:2-oxoglutarate aminotransferase (rxn00191), EC 2.6.1.2
   2-Oxoglutarate + L-Alanine <-> Pyruvate + L-Glutamate  (cytosol)

6. L-Glutamate 1-carboxy-lyase (rxn00194), EC 4.1.1.15, 4.1.1.19
   L-Glutamate + H+ -> CO2 + GABA  (cytosol)

7. 4-Aminobutanoate:2-oxoglutarate aminotransferase (rxn01204), EC 2.6.1.19
   2-Oxoglutarate + GABA <-> L-Glutamate + 4-Oxobutanoate  (cytosol)

8. L-Aspartate:2-oxoglutarate aminotransferase (rxn00260), EC 2.6.1.1
   2-Oxoglutarate + L-Aspartate <-> L-Glutamate + Oxaloacetate  (cytosol)

9. L-aspartate:L-glutamine amido-ligase (AMP-forming) (rxn00416), EC 6.3.5.4
   H2O + ATP + L-Aspartate + L-Glutamine -> PPi + AMP + L-Glutamate + L-Asparagine  (cytosol)

10. L-Glutamine:D-fructose-6-phosphate aminotransferase (hexose (rxn00555), EC 2.6.1.16
   L-Glutamine + D-fructose-6-phosphate -> L-Glutamate + D-Glucosamine phosphate  (cytosol)

11. L-Glutamate:NADP+ oxidoreductase (deaminating) (rxn00184), EC 1.4.1.3, 1.4.1.4
   NADPH + NH3 + 2-Oxoglutarate + H+ -> H2O + NADP + L-Glutamate  (cytosol)

12. 2-Oxosuccinamate amidohydrolase (rxn00254), EC 3.5.1.3
   H2O + 2-Oxosuccinamate -> NH3 + Oxaloacetate  (cytosol)

13. L-Aspartic acid:oxygen oxidoreductase (deaminating) (rxn00262), EC 1.4.3.2, 1.4.3.16
   H2O + O2 + L-Aspartate -> NH3 + H2O2 + Oxaloacetate  (cytosol)

14. L-Aspartate:ammonia ligase (AMP-forming) (rxn00340), EC 6.3.1.1
   ATP + NH3 + L-Aspartate -> PPi + AMP + L-Asparagine  (cytosol)

15. L-Aspartate racemase (rxn00348), EC 5.1.1.13
   L-Aspartate <-> D-Aspartate  (cytosol)

16. L-Citrulline:L-aspartate ligase (AMP-forming) (rxn01434), EC 6.3.4.5
   ATP + L-Aspartate + Citrulline <-> PPi + AMP + L-Argininosuccinate  (cytosol)

17. N-(L-Argininosuccinate) arginie-lyase (rxn00802), EC 4.3.2.1
   L-Argininosuccinate -> L-Arginine + Fumarate  (cytosol)